# Pantothenate and CoA biosynthesis - Bacillus spizizenii TU-B-10
KEGG pathway bst00770
Organism: Bacillus spizizenii TU-B-10 (Prokaryotes > Bacteria > Bacilli > Bacillus)
The steps and any description are KEGG's general ones. This genome's genes are matched to them by orthology.
Class: Metabolism > Metabolism of cofactors and vitamins

## Pantothenate biosynthesis, valine/L-aspartate => pantothenate (module M00119, complete in this genome)
1) L-Valine <=> 3-Methyl-2-oxobutanoic acid. L-Valine + 2-Oxoglutarate <=> 3-Methyl-2-oxobutanoic acid + L-Glutamate (R01214, EC 2.6.1.42). Catalysed by branched-chain amino acid aminotransferase: GYO_0437, GYO_4256.
2) 3-Methyl-2-oxobutanoic acid => 2-Dehydropantoate. 5,10-Methylenetetrahydrofolate + 3-Methyl-2-oxobutanoic acid + H2O <=> Tetrahydrofolate + 2-Dehydropantoate (R01226, EC 2.1.2.11). Catalysed by 3-methyl-2-oxobutanoate hydroxymethyltransferase: panB (GYO_2469).
3) 2-Dehydropantoate <=> (R)-Pantoate. (R)-Pantoate + NADP+ <=> 2-Dehydropantoate + NADPH + H+ (R02472, EC 1.1.1.169). Catalysed by 2-dehydropantoate 2-reductase: GYO_1780, GYO_1857.
4) New starting compound: L-Aspartate => beta-Alanine. L-Aspartate <=> beta-Alanine + CO2 (R00489, EC 4.1.1.11). Catalysed by aspartate 1-decarboxylase: panD (GYO_2467).
5) (R)-Pantoate + beta-Alanine => Pantothenate. ATP + (R)-Pantoate + beta-Alanine <=> AMP + Diphosphate + Pantothenate (R02473, EC 6.3.2.1). Catalysed by pantoate--beta-alanine ligase: panC (GYO_2468).

## Coenzyme A biosynthesis, pantothenate => CoA (module M00120, complete in this genome)
1) Pantothenate => D-4'-Phosphopantothenate. ATP + Pantothenate <=> ADP + D-4'-Phosphopantothenate (R03018, EC 2.7.1.33). Catalysed by type I pantothenate kinase: coaA (GYO_2619); type III pantothenate kinase: GYO_0083.
2) D-4'-Phosphopantothenate => (R)-4'-Phosphopantothenoyl-L-cysteine. CTP + D-4'-Phosphopantothenate + L-Cysteine <=> CMP + Diphosphate + (R)-4'-Phosphopantothenoyl-L-cysteine (R04231, EC 6.3.2.5). Catalysed by phosphopantothenoylcysteine decarboxylase / phosphopantothenate---cysteine ligase: coaBC (GYO_1919).
3) (R)-4'-Phosphopantothenoyl-L-cysteine => Pantetheine 4'-phosphate. (R)-4'-Phosphopantothenoyl-L-cysteine <=> Pantetheine 4'-phosphate + CO2 (R03269, EC 4.1.1.36). Catalysed by phosphopantothenoylcysteine decarboxylase / phosphopantothenate---cysteine ligase: coaBC.
4) Pantetheine 4'-phosphate <=> Dephospho-CoA. ATP + Pantetheine 4'-phosphate <=> Diphosphate + Dephospho-CoA (R03035, EC 2.7.7.3). Catalysed by pantetheine-phosphate adenylyltransferase: coaD (GYO_1847).
5) Dephospho-CoA => CoA. ATP + Dephospho-CoA <=> ADP + CoA (R00130, EC 2.7.1.24). Catalysed by dephospho-CoA kinase: coaE (GYO_3156).

## Further reactions
* 3-Aminopropanal => beta-Alanine. 3-Aminopropanal + NAD+ + H2O <=> beta-Alanine + NADH + H+ (R00904, EC 1.2.1.3). Catalysed by aldehyde dehydrogenase (NAD+): GYO_2333, GYO_4287, GYO_4393.
* CoA + Apo-[acyl-carrier protein] => Acyl-carrier protein + Adenosine 3',5'-bisphosphate. CoA + Apo-[acyl-carrier protein] <=> Adenosine 3',5'-bisphosphate + Acyl-carrier protein (R01625, EC 2.7.8.7, 2.7.8.-). Catalysed by holo-[acyl-carrier protein] synthase: acpS (GYO_0683); 4'-phosphopantetheinyl transferase: GYO_0570.
* Pyruvate => (S)-2-Acetolactate. (S)-2-Acetolactate + CO2 <=> 2 Pyruvate (R00226, EC 2.2.1.6). Catalysed by acetolactate synthase I/II/III large subunit: ilvB (GYO_3076), alsS (GYO_3960); acetolactate synthase I/III small subunit: ilvN (GYO_3075).
* (S)-2-Acetolactate => (R)-2,3-Dihydroxy-3-methylbutanoate. (R)-2,3-Dihydroxy-3-methylbutanoate + NADP+ <=> (S)-2-Acetolactate + NADPH + H+ (R04439, EC 1.1.1.86). Catalysed by ketol-acid reductoisomerase: ilvC (GYO_3074).
* (R)-2,3-Dihydroxy-3-methylbutanoate => 3-Methyl-2-oxobutanoic acid. (R)-2,3-Dihydroxy-3-methylbutanoate <=> 3-Methyl-2-oxobutanoic acid + H2O (R04441, EC 4.2.1.9). Catalysed by dihydroxy-acid dehydratase: ilvD (GYO_2410).
* Pantetheine => Pantetheine 4'-phosphate. ATP + Pantetheine <=> ADP + Pantetheine 4'-phosphate (R02971, EC 2.7.1.33). Catalysed by type I pantothenate kinase: coaA; type III pantothenate kinase: GYO_0083.
* N-((R)-Pantothenoyl)-L-cysteine => (R)-4'-Phosphopantothenoyl-L-cysteine. ATP + N-((R)-Pantothenoyl)-L-cysteine <=> ADP + (R)-4'-Phosphopantothenoyl-L-cysteine (R04391, EC 2.7.1.33). Catalysed by type I pantothenate kinase: coaA; type III pantothenate kinase: GYO_0083.

## Modules complete in this genome
* Valine/isoleucine biosynthesis, pyruvate => valine / 2-oxobutanoate => isoleucine (M00019)
* Pantothenate biosynthesis, valine/L-aspartate => pantothenate (M00119)
* Coenzyme A biosynthesis, pantothenate => CoA (M00120)
